Glycolysis/gluconeogenesis in Streptococcus pneumoniae GA47281
Subsystem of AGORA2 Streptococcus pneumoniae GA47281, a genome-scale metabolic model of Streptococcus pneumoniae GA47281, version 2.01. It holds 30 reactions and 30 genes.

1. 6-phospho-beta-glucosidase (6PHBG), EC 3.2.1.86
   H2O + Salicin 6-phosphate → 2-(Hydroxymethyl)phenol + D-Glucose 6-phosphate  (cytosol)
   Genes: SPAR90_RS06120 or SPAR90_RS04935 or SPAR90_RS06800

2. alpha-D-Glucose 6-phosphate ketol-isomerase (G6PI), EC 5.3.1.9
   D-Glucose 6-phosphate ⇌ beta-D-glucose 6-phosphate  (cytosol)
   Genes: SPAR90_RS13030

3. beta-D-Glucose 6-phosphate ketol-isomerase (G6PI3), EC 5.3.1.9
   beta-D-glucose 6-phosphate ⇌ D-Fructose 6-phosphate  (cytosol)
   Genes: SPAR90_RS13030

4. Phosphofructokinase (PFK), EC 2.7.1.11
   ATP + D-Fructose 6-phosphate → ADP + D-Fructose 1,6-bisphosphate + H+  (cytosol)
   Genes: 760831.3.905_22.peg

5. Fructose-Bisphosphate Aldolase (FBA), EC 4.1.2.13
   D-Fructose 1,6-bisphosphate ⇌ Dihydroxyacetone phosphate + Glyceraldehyde 3-phosphate  (cytosol)
   Genes: 760831.3.625_5.peg

6. Triose-Phosphate Isomerase (TPI), EC 5.3.1.1
   Dihydroxyacetone phosphate ⇌ Glyceraldehyde 3-phosphate  (cytosol)
   Genes: 760831.3.1508_45.peg

7. glyceraldehyde-3-phosphate dehydrogenase (NADP+) irreversible (D_GLY3PRi)
   Glyceraldehyde 3-phosphate + H2O + NADP+ → 3-Phospho-D-glycerate + 2 H+ + NADPH  (cytosol)
   Genes: SPAR90_RS08645

8. Phosphoglycerate Kinase (PGK), EC 2.7.2.3
   3-Phospho-D-glycerate + ATP ⇌ 3-Phospho-D-glyceroyl phosphate + ADP  (cytosol)
   Genes: 760831.3.530_30.peg

9. Glyceraldehyde-3-Phosphate Dehydrogenase (GAPD), EC 1.2.1.12, 1.2.1.59
   Glyceraldehyde 3-phosphate + NAD+ + phosphate ⇌ 3-Phospho-D-glyceroyl phosphate + H+ + NADH  (cytosol)
   Genes: 760831.3.1963_11.peg

10. D-Glyceraldehyde-3-phosphate:NADP+ oxidoreductase(phosphorylating) (GAPD_NADP), EC 1.2.1.13, 1.2.1.59
   Glyceraldehyde 3-phosphate + NADP+ + phosphate ⇌ 3-Phospho-D-glyceroyl phosphate + H+ + NADPH  (cytosol)
   Genes: 760831.3.1126_12.peg

11. Phosphoglycerate Mutase (PGM), EC 5.4.2.1, 5.4.2.11, 5.4.2.12
   D-Glycerate 2-phosphate ⇌ 3-Phospho-D-glycerate  (cytosol)
   Genes: 760831.3.1590_33.peg

12. Glucose-6-Phosphate Isomerase (PGI), EC 5.3.1.9
   D-Glucose 6-phosphate ⇌ D-Fructose 6-phosphate  (cytosol)
   Genes: 760831.3.1997_27.peg

13. Phosphoglucomutase (PGMT), EC 5.4.2.2, 5.4.2.5, 5.4.2.8
   D-Glucose 1-phosphate ⇌ D-Glucose 6-phosphate  (cytosol)
   Genes: SPAR90_RS10075

14. Salicin 6 phosphate glucohydrolase (6PHBG2), EC 3.2.1.86
   H2O + Salicin 6-phosphate → 2-(Hydroxymethyl)phenol + beta-D-glucose 6-phosphate  (cytosol)
   Genes: SPAR90_RS06120 or SPAR90_RS06800 or SPAR90_RS04935

15. Arbutin 6-phosphate glucohydrolase (AB6PGH), EC 3.2.1.86
   Arbutin 6-phosphate + H2O → D-Glucose 6-phosphate + Hydroquinone  (cytosol)
   Genes: SPAR90_RS06800 or SPAR90_RS04935 or SPAR90_RS06120

16. Arbutin 6-phosphate glucohydrolase (AB6PGH2), EC 3.2.1.86
   Arbutin 6-phosphate + H2O → beta-D-glucose 6-phosphate + Hydroquinone  (cytosol)
   Genes: SPAR90_RS06120 or SPAR90_RS06800 or SPAR90_RS04935

17. Acetyl Coenzyme A Synthetase (ACS), EC 6.2.1.1
   Acetate + ATP + CoA → Acetyl-CoA + AMP + Diphosphate  (cytosol)

18. pyruvate dehydrogenase (dihydrolipoamide) reversible (PDHbr), EC 2.3.1.12
   S-Acetyldihydrolipoamide + CoA ⇌ Acetyl-CoA + dihydrolipoamide  (cytosol)
   Genes: SPAR90_RS08770

19. pyruvate dehydrogenase (dihydrolipoamide dehydrogenase) (PDHc), EC 1.8.1.4
   dihydrolipoamide + NAD+ → H+ + lipoamide + NADH  (cytosol)
   Genes: SPAR90_RS08765 or SPAR90_RS10525

20. alcohol dehydrogenase (ethanol) (ALCD2x), EC 1.1.1.1, 1.1.1.71
   Ethanol + NAD+ ⇌ Acetaldehyde + H+ + NADH  (cytosol)
   Genes: SPAR90_RS04820 or SPAR90_RS12905 or SPAR90_RS11720

21. 6-phospho-beta-glucosidase (BGLA1), EC 3.2.1.86
   6-Phospho-beta-D-glucosyl-(1,4)-D-glucose + H2O → D-Glucose 6-phosphate + D-glucose  (cytosol)
   Genes: SPAR90_RS06800 or SPAR90_RS04935 or SPAR90_RS06120

22. aldose 1-epimerase (glucose), reversible (GALM1r), EC 5.1.3.3
   beta D-glucose ⇌ D-glucose  (cytosol)
   Genes: SPAR90_RS03755

23. Hexokinase (D-Glucose:ATP) (HEX1), EC 2.7.1.1, 2.7.1.2
   ATP + D-glucose → ADP + D-Glucose 6-phosphate + H+  (cytosol)
   Genes: SPAR90_RS06515

24. Enolase (ENO), EC 4.2.1.11
   D-Glycerate 2-phosphate ⇌ H2O + Phosphoenolpyruvate  (cytosol)
   Genes: 760831.3.1134_3.peg

25. Pyruvate Kinase (PYK), EC 2.7.1.40
   ADP + H+ + Phosphoenolpyruvate → ATP + Pyruvate  (cytosol)
   Genes: 760831.3.906_36.peg

26. L-Lactate Dehydrogenase (LDH_L), EC 1.1.1.27
   L-lactate + NAD+ ⇌ H+ + NADH + Pyruvate  (cytosol)
   Genes: SPAR90_RS09010

27. fructose-1-phosphate kinase (FRUK), EC 2.7.1.56
   ATP + D-Fructose 1-phosphate → ADP + D-Fructose 1,6-bisphosphate + H+  (cytosol)
   Genes: SPAR90_RS08880 and SPAR90_RS07470

28. glucose-1-phosphate adenylyltransferase (GLGC), EC 2.7.7.27
   ATP + D-Glucose 1-phosphate + H+ → ADP alpha-D-glucoside(2-) + Diphosphate  (cytosol)
   Genes: SPAR90_RS08660 and SPAR90_RS08655

29. ATPD-glucose 6-phosphotransferase (HEXb), EC 2.7.1.1
   ATP + beta D-glucose → ADP + beta-D-glucose 6-phosphate + H+  (cytosol)
   Genes: SPAR90_RS06515

30. Phosphofructokinase (PFK_2), EC 2.7.1.11
   ATP + D-Tagatose 6-phosphate → ADP + H+ + D-Tagatose 1,6-biphosphate  (cytosol)
   Genes: (SPAR90_RS07470 and SPAR90_RS08880) or SPAR90_RS07575